One subsystem of 1496.17315.PATRIC.KEGGprot.bhi (csbl/cdifficile_diet_interactions), a genome-scale metabolic model of an organism or community that the file does not name: 4 reactions and 1 gene.
The model file names no subsystems; reactions are grouped by the subsystem or pathway that their identifiers have in BiGG, VMH, KEGG or MetaCyc, so a group may be only a fragment of its pathway.

1. (-)-Limonene,NADPH:oxygen oxidoreductase (6-hydroxylating), EC 1.14.13.48
   Limonene + NADPH + O2 + H+ → (-)-trans-Carveol + H2O + NADP  (cytosol)
   Genes: ag:AAC25032

2. Carveol Dehydrogenase, EC 1.1.1.243
   NADP + (-)-trans-Carveol ⇌ Carvol + NADPH + H+  (cytosol)
   Genes: ag:AAC25032

3. (-)-Limonene,NADPH:oxygen oxidoreductase (7-hydroxylating), EC 1.14.13.49
   NADPH + O2 + H+ + Limonene → Perillyl alcohol + H2O + NADP  (cytosol)
   Genes: ag:AAC25032

4. Geranyl-Diphosphate Diphosphate-Lyase [Cyclizing, (-)-Endo-Fenchol-Forming], EC 4.2.3.10
   H2O + Geranyldiphosphate ⇌ Fenchyl alcohol + PPi + H+  (cytosol)

Subsystem: Monoterpenoid biosynthesis